Path2Models BMID000000141108: Phosphonate and phosphinate metabolism
Organism: Aspergillus oryzae (strain ATCC 42149 / RIB 40)
2 reactions and 2 genes.
The model assigns no subsystems; reactions are grouped by the KEGG pathway of their KEGG reaction, so a group may be only a fragment of its pathway. Arrows are two-way because the pipeline did not curate directions.

- H(+) + CMP + Diacylglyceryl-2-aminoethylphosphonate <-> 1,2-diacyl-sn-glycerol + CMP-2-aminoethylphosphonate in the intracellular. CMP-2-aminoethylphosphonate:1,2-diacylglycerol ethanolaminephosphotransferase (EC 2.7.8.1), encoded by AOR_1_586084.
- H(+) + diphosphate(3-) + CMP-2-aminoethylphosphonate <-> (2-aminoethyl)phosphonic acid zwitterion + CTP(3-) in the intracellular. CTP:ethanolamine-phosphate cytidylyltransferase (EC 2.7.7.14), encoded by AOR_1_1780144.